Cardiolipin Biosynthesis CL(18:0/22:5(4Z,7Z,10Z,13Z,16Z)/18:2(9Z,12Z)/20:2(11Z,14Z)) (SMP0651256)

Organism: Rattus norvegicus
Category: Metabolite Pathway / Metabolic
Propagated by homology from SMP02

Description:
Cardiolipin (CL) is an important component of the inner mitochondrial membrane where it constitutes about 20% of the total lipid composition. It is essential for the optimal function of numerous enzymes that are involved in mitochondrial energy metabolism (Wikipedia). Cardiolipin biosynthesis occurs mainly in the mitochondria, but there also exists an alternative synthesis route for CDP-diacylglycerol that takes place in the endoplasmic reticulum. This second route may supplement this pathway. All membrane-localized enzymes are coloured dark green in the image. First, dihydroxyacetone phosphate (or glycerone phosphate) from glycolysis is used by the cytosolic enzyme glycerol-3-phosphate dehydrogenase [NAD(+)] to synthesize sn-glycerol 3-phosphate. Second, the mitochondrial outer membrane enzyme glycerol-3-phosphate acyltransferase esterifies an acyl-group to the sn-1 position of sn-glycerol 3-phosphate to form 1-acyl-sn-glycerol 3-phosphate (lysophosphatidic acid or LPA). Third, the enzyme 1-acyl-sn-glycerol-3-phosphate acyltransferase converts LPA into phosphatidic acid (PA or 1,2-diacyl-sn-glycerol 3-phosphate) by esterifying an acyl-group to the sn-2 position of the glycerol backbone. PA is then transferred to the inner mitochondrial membrane to continue cardiolipin synthesis. Fourth, magnesium-dependent phosphatidate cytidylyltransferase catalyzes the conversion of PA into CDP-diacylglycerol. Fifth, CDP-diacylglycerol--glycerol-3-phosphate 3-phosphatidyltransferase synthesizes phosphatidylglycerophosphate (PGP). Sixth, phosphatidylglycerophosphatase and protein-tyrosine phosphatase dephosphorylates PGP to form phosphatidylglycerol (PG). Last, cardiolipin synthase catalyzes the synthesis of cardiolipin by transferring a phosphatidyl group from a second CDP-diacylglycerol to PG. It requires a divalent metal cation cofactor.

References:
PMID 15057822, PMID 22673903, PMID 15489334, PMID 15632090